# 2-Oxocarboxylic acid metabolism - Saccharothrix espanaensis
KEGG pathway sesp01210
Organism: Saccharothrix espanaensis (Prokaryotes > Bacteria > Actinomycetota > Saccharothrix)
Projected from a reference pathway through KEGG orthologs, so not all of it need apply to this organism.
Class: Pathway map

Valine/isoleucine biosynthesis, pyruvate => valine / 2-oxobutanoate => isoleucine (module M00019, complete in this genome):
1. Pyruvate => (S)-2-Acetolactate. (S)-2-Acetolactate + CO2 <=> 2 Pyruvate (R00226, EC 2.2.1.6). Catalysed by acetolactate synthase I/II/III large subunit: ilvB1 (BN6_67160), ilvB3 (BN6_72090); acetolactate synthase I/III small subunit: ilvH (BN6_72080).
2. (S)-2-Acetolactate <=> 3-Hydroxy-3-methyl-2-oxobutanoic acid (R05071, EC 1.1.1.86). Catalysed by ketol-acid reductoisomerase: ilvC (BN6_72070).
3. 3-Hydroxy-3-methyl-2-oxobutanoic acid => (R)-2,3-Dihydroxy-3-methylbutanoate. (R)-2,3-Dihydroxy-3-methylbutanoate + NADP+ <=> 3-Hydroxy-3-methyl-2-oxobutanoic acid + NADPH + H+ (R04440, EC 1.1.1.86). Catalysed by ketol-acid reductoisomerase: ilvC.
- Alternative to steps 2-3: (S)-2-Acetolactate => (R)-2,3-Dihydroxy-3-methylbutanoate. (R)-2,3-Dihydroxy-3-methylbutanoate + NADP+ <=> (S)-2-Acetolactate + NADPH + H+ (R04439, EC 1.1.1.86). Catalysed by ketol-acid reductoisomerase: ilvC.
4. (R)-2,3-Dihydroxy-3-methylbutanoate => 3-Methyl-2-oxobutanoic acid. (R)-2,3-Dihydroxy-3-methylbutanoate <=> 3-Methyl-2-oxobutanoic acid + H2O (R04441, EC 4.2.1.9). Catalysed by dihydroxy-acid dehydratase: ilvD (BN6_72130).
5. 3-Methyl-2-oxobutanoic acid <=> L-Valine. L-Valine + 2-Oxoglutarate <=> 3-Methyl-2-oxobutanoic acid + L-Glutamate (R01214, EC 2.6.1.42). Catalysed by branched-chain amino acid aminotransferase: ilvE (BN6_16030), BN6_47830.
6. New starting compound: 2-Oxobutanoate => (S)-2-Aceto-2-hydroxybutanoate. Pyruvate + 2-Oxobutanoate <=> (S)-2-Aceto-2-hydroxybutanoate + CO2 (R08648, EC 2.2.1.6). Catalysed by acetolactate synthase I/II/III large subunit: ilvB1, ilvB3; acetolactate synthase I/III small subunit: ilvH.
7. (S)-2-Aceto-2-hydroxybutanoate <=> (R)-3-Hydroxy-3-methyl-2-oxopentanoate (R05069, EC 1.1.1.86). Catalysed by ketol-acid reductoisomerase: ilvC.
8. (R)-3-Hydroxy-3-methyl-2-oxopentanoate => (R)-2,3-Dihydroxy-3-methylpentanoate. (R)-2,3-Dihydroxy-3-methylpentanoate + NADP+ <=> (R)-3-Hydroxy-3-methyl-2-oxopentanoate + NADPH + H+ (R05068, EC 1.1.1.86). Catalysed by ketol-acid reductoisomerase: ilvC.
9. (R)-2,3-Dihydroxy-3-methylpentanoate => (S)-3-Methyl-2-oxopentanoic acid. (R)-2,3-Dihydroxy-3-methylpentanoate <=> (S)-3-Methyl-2-oxopentanoic acid + H2O (R05070, EC 4.2.1.9). Catalysed by dihydroxy-acid dehydratase: ilvD.
10. (S)-3-Methyl-2-oxopentanoic acid <=> L-Isoleucine. L-Isoleucine + 2-Oxoglutarate <=> (S)-3-Methyl-2-oxopentanoic acid + L-Glutamate (R02199, EC 2.6.1.42). Catalysed by branched-chain amino acid aminotransferase: ilvE, BN6_47830.

Citrate cycle, first carbon oxidation, oxaloacetate => 2-oxoglutarate (module M00010, complete in this genome):
1. Oxaloacetate + Acetyl-CoA => Citrate. Citrate + CoA <=> Acetyl-CoA + H2O + Oxaloacetate (R00351, EC 2.3.3.1). Catalysed by citrate synthase: citA (BN6_05520), gltA2 (BN6_05690).
2. Citrate => Isocitrate. Citrate <=> cis-Aconitate + H2O (R01325, EC 4.2.1.3). Catalysed by aconitate hydratase: acnA (BN6_30930). Then: Isocitrate <=> cis-Aconitate + H2O (R01900, EC 4.2.1.3). Catalysed by aconitate hydratase: acnA. Alternatively: Citrate <=> Isocitrate (R01324, EC 4.2.1.3). Catalysed by aconitate hydratase: acnA.
3. Isocitrate => 2-Oxoglutarate. Isocitrate + NADP+ <=> Oxalosuccinate + NADPH + H+ (R01899, EC 1.1.1.42). Catalysed by isocitrate dehydrogenase: icd (BN6_77670). Then: Oxalosuccinate <=> 2-Oxoglutarate + CO2 (R00268, EC 1.1.1.42). Catalysed by isocitrate dehydrogenase: icd. Alternatively: Isocitrate + NADP+ <=> 2-Oxoglutarate + CO2 + NADPH + H+ (R00267, EC 1.1.1.42). Catalysed by isocitrate dehydrogenase: icd.

Ornithine biosynthesis, glutamate => ornithine (module M00028, complete in this genome):
1. L-Glutamate => N-Acetyl-L-glutamate. Acetyl-CoA + L-Glutamate <=> CoA + N-Acetyl-L-glutamate (R00259, EC 2.3.1.1). Catalysed by amino-acid N-acetyltransferase: BN6_69460; glutamate N-acetyltransferase / amino-acid N-acetyltransferase: argJ (BN6_66000); N-acetylglutamate synthase: BN6_08540.
2. N-Acetyl-L-glutamate => N-Acetyl-L-glutamate 5-phosphate. ATP + N-Acetyl-L-glutamate <=> ADP + N-Acetyl-L-glutamate 5-phosphate (R02649, EC 2.7.2.8). Catalysed by acetylglutamate kinase: argB (BN6_65990).
3. N-Acetyl-L-glutamate 5-phosphate => N-Acetyl-L-glutamate 5-semialdehyde. N-Acetyl-L-glutamate 5-semialdehyde + Orthophosphate + NADP+ <=> N-Acetyl-L-glutamate 5-phosphate + NADPH + H+ (R03443, EC 1.2.1.38). Catalysed by N-acetyl-gamma-glutamyl-phosphate reductase: argC (BN6_66010).
4. N-Acetyl-L-glutamate 5-semialdehyde => N-Acetylornithine. N-Acetylornithine + 2-Oxoglutarate <=> N-Acetyl-L-glutamate 5-semialdehyde + L-Glutamate (R02283, EC 2.6.1.11). Catalysed by acetylornithine/N-succinyldiaminopimelate aminotransferase: argD (BN6_65980).
5. N-Acetylornithine => L-Ornithine. N-Acetylornithine + L-Glutamate <=> L-Ornithine + N-Acetyl-L-glutamate (R02282, EC 2.3.1.35). Catalysed by glutamate N-acetyltransferase / amino-acid N-acetyltransferase: argJ.

Leucine biosynthesis, 2-oxoisovalerate => 2-oxoisocaproate (module M00432, complete in this genome):
1. 3-Methyl-2-oxobutanoic acid + Acetyl-CoA => alpha-Isopropylmalate. alpha-Isopropylmalate + CoA <=> Acetyl-CoA + 3-Methyl-2-oxobutanoic acid + H2O (R01213, EC 2.3.3.13). Catalysed by 2-isopropylmalate synthase: BN6_02500, leuA (BN6_23650), BN6_71960.
2. alpha-Isopropylmalate => (2R,3S)-3-Isopropylmalate. alpha-Isopropylmalate <=> 2-Isopropylmaleate + H2O (R03968, EC 4.2.1.33). Catalysed by 3-isopropylmalate/(R)-2-methylmalate dehydratase large subunit: leuC (BN6_71890); 3-isopropylmalate/(R)-2-methylmalate dehydratase small subunit: leuD (BN6_71880). Then: (2R,3S)-3-Isopropylmalate <=> 2-Isopropylmaleate + H2O (R04001, EC 4.2.1.33). Catalysed by 3-isopropylmalate/(R)-2-methylmalate dehydratase large subunit: leuC; 3-isopropylmalate/(R)-2-methylmalate dehydratase small subunit: leuD.
3. (2R,3S)-3-Isopropylmalate => 4-Methyl-2-oxopentanoate. (2R,3S)-3-Isopropylmalate + NAD+ <=> (2S)-2-Isopropyl-3-oxosuccinate + NADH + H+ (R04426, EC 1.1.1.85). Catalysed by 3-isopropylmalate dehydrogenase: leuB (BN6_72000). Then: 4-Methyl-2-oxopentanoate + CO2 <=> (2S)-2-Isopropyl-3-oxosuccinate (R01652). Non-enzymatic.

Lysine biosynthesis, mediated by LysW, 2-aminoadipate => lysine (module M00031, partly present):
1. L-2-Aminoadipate => LysW-gamma-L-alpha-aminoadipate. L-2-Aminoadipate + alpha-Aminoadipate carrier protein LysW + ATP <=> LysW-gamma-L-alpha-aminoadipate + ADP + Orthophosphate (R09775, EC 6.3.2.43). Catalysed by [lysine-biosynthesis-protein LysW]---L-2-aminoadipate ligase: BN6_56710.
2. LysW-gamma-L-alpha-aminoadipate => LysW-gamma-L-alpha-aminoadipyl 6-phosphate. LysW-gamma-L-alpha-aminoadipate + ATP <=> LysW-gamma-L-alpha-aminoadipyl 6-phosphate + ADP (R09776, EC 2.7.2.17). Catalysed by [amino group carrier protein]-L-2-aminoadipate/L-glutamate 6-kinase: BN6_56680.
3. LysW-gamma-L-alpha-aminoadipyl 6-phosphate => LysW-gamma-L-alpha-aminoadipate 6-semialdehyde. LysW-gamma-L-alpha-aminoadipyl 6-phosphate + NADPH + H+ <=> LysW-gamma-L-alpha-aminoadipate 6-semialdehyde + NADP+ + Orthophosphate (R09777, EC 1.2.1.103). Catalysed by [amino group carrier protein]-6-phospho-L-2-aminoadipate/5-phospho-L-glutamate reductase: BN6_56700.
4. LysW-gamma-L-alpha-aminoadipate 6-semialdehyde => LysW-gamma-L-lysine. Reaction R09778. No gene is listed for this step.
5. LysW-gamma-L-lysine => L-Lysine. LysW-gamma-L-lysine + H2O <=> L-Lysine + alpha-Aminoadipate carrier protein LysW (R09779, EC 3.5.1.130). Catalysed by [amino group carrier protein]-lysine/ornithine hydrolase: BN6_56690.

Ornithine biosynthesis, mediated by LysW, glutamate => ornithine (module M00763, partly present):
1. L-Glutamate => LysW-L-glutamate. Reaction R10929. No gene is listed for this step.
2. LysW-L-glutamate => LysW-L-glutamyl 5-phosphate. LysW-L-glutamate + ATP <=> LysW-L-glutamyl 5-phosphate + ADP (R10930, EC 2.7.2.19). Catalysed by [amino group carrier protein]-L-2-aminoadipate/L-glutamate 6-kinase: BN6_56680.
3. LysW-L-glutamyl 5-phosphate => LysW-L-glutamate 5-semialdehyde. LysW-L-glutamyl 5-phosphate + NADPH + H+ <=> LysW-L-glutamate 5-semialdehyde + NADP+ + Orthophosphate (R10931, EC 1.2.1.106). Catalysed by [amino group carrier protein]-6-phospho-L-2-aminoadipate/5-phospho-L-glutamate reductase: BN6_56700.
4. LysW-L-glutamate 5-semialdehyde => LysW-L-ornithine. Reaction R10932. No gene is listed for this step.
5. LysW-L-ornithine => L-Ornithine. LysW-L-ornithine + H2O <=> L-Ornithine + alpha-Aminoadipate carrier protein LysW (R10933, EC 3.5.1.132). Catalysed by [amino group carrier protein]-lysine/ornithine hydrolase: BN6_56690.

Isoleucine biosynthesis, pyruvate => 2-oxobutanoate (module M00535, partly present):
1. Pyruvate => (R)-2-Methylmalate. Reaction R07399. No gene is listed for this step.
2. (R)-2-Methylmalate => 2-Methylmaleate. (R)-2-Methylmalate <=> 2-Methylmaleate + H2O (R03896, EC 4.2.1.35). Catalysed by 3-isopropylmalate/(R)-2-methylmalate dehydratase large subunit: leuC; 3-isopropylmalate/(R)-2-methylmalate dehydratase small subunit: leuD.
3. 2-Methylmaleate => D-erythro-3-Methylmalate. 2-Methylmaleate + H2O <=> D-erythro-3-Methylmalate (R03898, EC 4.2.1.35). Catalysed by 3-isopropylmalate/(R)-2-methylmalate dehydratase large subunit: leuC; 3-isopropylmalate/(R)-2-methylmalate dehydratase small subunit: leuD.
4. D-erythro-3-Methylmalate => 2-Oxobutanoate. 2-Oxobutanoate + CO2 + NADH + H+ <=> D-erythro-3-Methylmalate + NAD+ (R00994, EC 1.1.1.85). Catalysed by 3-isopropylmalate dehydrogenase: leuB.

Further reactions:
- L-Aspartate => 4-Phospho-L-aspartate. ATP + L-Aspartate <=> ADP + 4-Phospho-L-aspartate (R00480, EC 2.7.2.4). Catalysed by aspartate kinase: lysC (BN6_02540).
- 4-Phospho-L-aspartate => L-Aspartate 4-semialdehyde. L-Aspartate 4-semialdehyde + Orthophosphate + NADP+ <=> 4-Phospho-L-aspartate + NADPH + H+ (R02291, EC 1.2.1.11). Catalysed by aspartate-semialdehyde dehydrogenase: asd (BN6_02550).
- Links 2-Oxoglutarate + L-Phenylalanine and L-Glutamate + Phenylpyruvate. L-Phenylalanine + 2-Oxoglutarate <=> Phenylpyruvate + L-Glutamate (R00694, EC 2.6.1.1). Catalysed by aspartate aminotransferase: aspC (BN6_79710).
- Links 2-Oxoglutarate + L-Tyrosine and L-Glutamate + 3-(4-Hydroxyphenyl)pyruvate. L-Tyrosine + 2-Oxoglutarate <=> 3-(4-Hydroxyphenyl)pyruvate + L-Glutamate (R00734, EC 2.6.1.1). Catalysed by aspartate aminotransferase: aspC.
- 2-Oxoglutarate => Succinyl-CoA. 2 Reduced ferredoxin + Succinyl-CoA + CO2 + 2 H+ <=> 2 Oxidized ferredoxin + 2-Oxoglutarate + CoA (R01197, EC 1.2.7.11, 1.2.7.3). Catalysed by 2-oxoglutarate/2-oxoacid ferredoxin oxidoreductase subunit alpha: BN6_80160; 2-oxoglutarate/2-oxoacid ferredoxin oxidoreductase subunit beta: BN6_80170.
- 2-Oxoglutarate => Succinyl-CoA. 2-Oxoglutarate + CoA + NAD+ <=> Succinyl-CoA + CO2 + NADH + H+ (R08549, EC 1.2.1.105). Catalysed by dihydrolipoyl dehydrogenase: BN6_15990, lpd (BN6_73620); multifunctional 2-oxoglutarate metabolism enzyme: kgd (BN6_75290).
- 2-Oxoadipate => Glutaryl-CoA. 2-Oxoadipate + CoA + NAD+ <=> Glutaryl-CoA + CO2 + NADH + H+ (R01933, EC 1.2.1.-). Catalysed by dihydrolipoyl dehydrogenase: BN6_15990, lpd.
- 2-Oxoadipate <=> L-2-Aminoadipate. L-2-Aminoadipate + 2-Oxoglutarate <=> 2-Oxoadipate + L-Glutamate (R01939, EC 2.6.1.39). Catalysed by 2-aminoadipate transaminase: BN6_66500, BN6_85370.
- Pyruvate => Acetyl-CoA. Pyruvate + CoA + NAD+ <=> Acetyl-CoA + CO2 + NADH + H+ (R00209, EC 1.2.1.104). Catalysed by pyruvate dehydrogenase E1 component: aceE (BN6_15830); dihydrolipoyl dehydrogenase: BN6_15990, lpd; pyruvate dehydrogenase E2 component (dihydrolipoyllysine-residue acetyltransferase): sucB (BN6_15980).
- Pyruvate => Acetyl-CoA. 2 Reduced ferredoxin + Acetyl-CoA + CO2 + 2 H+ <=> 2 Oxidized ferredoxin + Pyruvate + CoA (R01196, EC 1.2.7.11). Catalysed by 2-oxoglutarate/2-oxoacid ferredoxin oxidoreductase subunit alpha: BN6_80160; 2-oxoglutarate/2-oxoacid ferredoxin oxidoreductase subunit beta: BN6_80170.
- 3-Methyl-2-oxobutanoic acid => 2-Methylpropanoyl-CoA. 3-Methyl-2-oxobutanoic acid + CoA + NAD+ <=> 2-Methylpropanoyl-CoA + CO2 + NADH + H+ (R01210, EC 1.2.1.25). Catalysed by 2-oxoisovalerate dehydrogenase E1 component subunit alpha: BN6_39160, BN6_60580, BN6_83820; 2-oxoisovalerate dehydrogenase E1 component subunit beta: BN6_39150, pdhB1 (BN6_60570), pdhB3 (BN6_83810); dihydrolipoyl dehydrogenase: BN6_15990, lpd; 2-oxoisovalerate dehydrogenase E2 component (dihydrolipoyl transacylase): BN6_39140, BN6_60560, BN6_83800.
- 2-Oxobutanoate <=> (S)-2-Aminobutanoate. (S)-2-Aminobutanoate + 2-Oxoglutarate <=> 2-Oxobutanoate + L-Glutamate (R10991, EC 2.6.1.42). Catalysed by branched-chain amino acid aminotransferase: ilvE, BN6_47830.
- (S)-3-Methyl-2-oxopentanoic acid => (S)-2-Methylbutanoyl-CoA. (S)-3-Methyl-2-oxopentanoic acid + CoA + NAD+ <=> (S)-2-Methylbutanoyl-CoA + CO2 + NADH + H+ (R03171, EC 1.2.1.25). Catalysed by 2-oxoisovalerate dehydrogenase E1 component subunit alpha: BN6_39160, BN6_60580, BN6_83820; 2-oxoisovalerate dehydrogenase E1 component subunit beta: BN6_39150, pdhB1, pdhB3; dihydrolipoyl dehydrogenase: BN6_15990, lpd; 2-oxoisovalerate dehydrogenase E2 component (dihydrolipoyl transacylase): BN6_39140, BN6_60560, BN6_83800.
- Oxaloacetate <=> L-Aspartate. L-Aspartate + 2-Oxoglutarate <=> Oxaloacetate + L-Glutamate (R00355, EC 2.6.1.1). Catalysed by aspartate aminotransferase: aspC.
- alpha-Isopropylmalate => (2R,3S)-3-Isopropylmalate. (2R,3S)-3-Isopropylmalate <=> alpha-Isopropylmalate (R10170, EC 4.2.1.33). Catalysed by 3-isopropylmalate/(R)-2-methylmalate dehydratase large subunit: leuC; 3-isopropylmalate/(R)-2-methylmalate dehydratase small subunit: leuD.
- (2R,3S)-3-Isopropylmalate => 4-Methyl-2-oxopentanoate. (2R,3S)-3-Isopropylmalate + NAD+ <=> 4-Methyl-2-oxopentanoate + CO2 + NADH + H+ (R10052, EC 1.1.1.85). Catalysed by 3-isopropylmalate dehydrogenase: leuB.
- 4-Methyl-2-oxopentanoate <=> L-Leucine. L-Leucine + 2-Oxoglutarate <=> 4-Methyl-2-oxopentanoate + L-Glutamate (R01090, EC 2.6.1.42). Catalysed by branched-chain amino acid aminotransferase: ilvE, BN6_47830.
- 4-Methyl-2-oxopentanoate => 3-Methylbutanoyl-CoA. 4-Methyl-2-oxopentanoate + CoA + NAD+ <=> 3-Methylbutanoyl-CoA + CO2 + NADH + H+ (R01651, EC 1.2.1.25). Catalysed by 2-oxoisovalerate dehydrogenase E1 component subunit alpha: BN6_39160, BN6_60580, BN6_83820; 2-oxoisovalerate dehydrogenase E1 component subunit beta: BN6_39150, pdhB1, pdhB3; dihydrolipoyl dehydrogenase: BN6_15990, lpd; 2-oxoisovalerate dehydrogenase E2 component (dihydrolipoyl transacylase): BN6_39140, BN6_60560, BN6_83800.
- L-Alanine <=> Pyruvate. L-Alanine + Glyoxylate <=> Pyruvate + Glycine (R00369, EC 2.6.1.-). Catalysed by 2-aminoadipate transaminase: BN6_66500, BN6_85370.
- 2-(2'-Methylthio)ethylmalic acid <=> 3-(2'-Methylthio)ethylmalic acid (R08620, EC 4.2.1.170). Catalysed by 3-isopropylmalate/(R)-2-methylmalate dehydratase large subunit: leuC.
- Links 2-Oxo-5-methylthiopentanoic acid and Homomethionine. 2-Oxo-5-methylthiopentanoic acid + L-Amino acid <=> Homomethionine + 2-Oxo acid (R08622, EC 2.6.1.-). Catalysed by branched-chain amino acid aminotransferase: ilvE, BN6_47830.
- 2-(3'-Methylthio)propylmalic acid <=> 3-(3'-Methylthio)propylmalic acid (R08624, EC 4.2.1.170). Catalysed by 3-isopropylmalate/(R)-2-methylmalate dehydratase large subunit: leuC.
- Links 2-Oxo-6-methylthiohexanoic acid and Dihomomethionine. 2-Oxo-6-methylthiohexanoic acid + L-Amino acid <=> Dihomomethionine + 2-Oxo acid (R08626, EC 2.6.1.-). Catalysed by branched-chain amino acid aminotransferase: ilvE, BN6_47830.
- 2-(4'-Methylthio)butylmalic acid <=> 3-(4'-Methylthio)butylmalic acid (R08628, EC 4.2.1.170). Catalysed by 3-isopropylmalate/(R)-2-methylmalate dehydratase large subunit: leuC.
- 2-(5'-Methylthio)pentylmalic acid <=> 3-(5'-Methylthio)pentylmalic acid (R08634, EC 4.2.1.170). Catalysed by 3-isopropylmalate/(R)-2-methylmalate dehydratase large subunit: leuC.
- 2-(6'-Methylthio)hexylmalic acid <=> 3-(6'-Methylthio)hexylmalic acid (R08641, EC 4.2.1.170). Catalysed by 3-isopropylmalate/(R)-2-methylmalate dehydratase large subunit: leuC.
- 2-(7'-Methylthio)heptylmalic acid <=> 3-(7'-Methylthio)heptylmalic acid (R08645, EC 4.2.1.170). Catalysed by 3-isopropylmalate/(R)-2-methylmalate dehydratase large subunit: leuC.

Modules complete in this genome:
- Valine/isoleucine biosynthesis, pyruvate => valine / 2-oxobutanoate => isoleucine (M00019)
- Ornithine biosynthesis, glutamate => ornithine (M00028)
- Citrate cycle, first carbon oxidation, oxaloacetate => 2-oxoglutarate (M00010)
- Citrate cycle, second carbon oxidation, 2-oxoglutarate => oxaloacetate (M00011)
- Leucine biosynthesis, 2-oxoisovalerate => 2-oxoisocaproate (M00432)
- Pyruvate oxidation, pyruvate => acetyl-CoA (M00307)
